354356.0 (lanl/friendlyNets): cyanophycin metabolism
Organism: Niastella koreensis
4 reactions and 3 genes.
The model file names no subsystems; reactions are grouped by the subsystem or pathway that their identifiers have in BiGG, VMH, KEGG or MetaCyc, so a group may be only a fragment of its pathway.

- [L-4-(L-arginin-2-N-yl)aspartate]3 + ATP + L-Aspartate <-> cyanophycin primer-L-aspartate + ADP + Phosphate + H+ in the cytosol. rxn46365_c0 (EC 6.3.2.29), encoded by WP_014219438.1.
- ATP + L-Arginine + cyanophycin primer-L-aspartate <-> ADP + Phosphate + [L-4-(L-arginin-2-N-yl)aspartic acid]n in the cytosol. rxn46344_c0 (EC 6.3.2.30), encoded by WP_014219438.1.
- [L-4-(L-arginin-2-N-yl)aspartic acid]n + ATP + L-Aspartate <-> Cyanophycin-aspartate + ADP + Phosphate in the cytosol. CphA (ambiguous) (EC 6.3.2.29), encoded by WP_014219438.1.
- H2O + [L-4-(L-arginin-2-N-yl)aspartic acid]n <-> (2S)-2-{[(3S)-3-azaniumyl-3-carboxylatopropanoyl]amino}-5-{[azaniumyl(imino)methyl]amino}pentanoate in the cytosol. rxn42177_c0 (EC 3.4.15.6), encoded by WP_014218226.1 or WP_014219440.1.